Alcanivorax-pacificus (paromita98/RECONSTRUCTION-OF-GENOME-SCALE-METABOLIC-MODEL): 2,2'-dihydroxybiphenyl degradation
Organism: Isoalcanivorax pacificus
9 reactions and 1 gene.

reaction | equation | compartment | EC | gene rule | PMID
4-Oxalocrotonate carboxy-lyase | H+ + 4-Oxalocrotonate -> CO2 + Oxopent-4-enoate | cytosol | 4.1.1.77 | NZ_CP004387_1_1560588_1561370 | -
2,6-Dioxo-6-phenylhexa-3-enoate benzoylhydrolase | H2O + 2,6-Dioxo-6-phenylhexa-3-enoate -> H+ + Benzoate + Oxopent-4-enoate | cytosol | 3.7.1.8 | - | -
2-hydroxybiphenyl,NADH:oxygen oxidoreductase (3-hydroxylating) | H+ + O2 + NADH + 2-Biphenylol -> H2O + NAD + 3-Phenylcatechol | cytosol | 1.14.13.44 | - | -
2-Hydroxy-6-oxo-6-(4'-chlorophenyl)-hexa-2,4-dienoate benzoylhydrolase | H2O + 2-Hydroxy-6-oxo-6-(4'-chlorophenyl)-hexa-2,4-dienoate -> H+ + Oxopent-4-enoate + 4-Chlorobenzoate | cytosol | 3.7.1.8 | - | -
2-hydroxy-6-oxo-6-(2-hydroxyphenyl)-hexa-2,4-dienoate benzoylhydrolase | H2O + 2-Hydroxy-6-oxo-6-(2-hydroxyphenyl)-hexa-2,4-dienoate -> H+ + Oxopent-4-enoate + SALC | cytosol | 3.7.1.8 | - | -
2-hydroxy-6-oxo-6-(2-hydroxyphenoxy)-hexa-2,4-dienoate benzoylhydrolase | H2O + 2-Hydroxy-6-oxo-6-(2-hydroxyphenoxy)-hexa-2,4-dienoate <-> H+ + Catechol + 2-Hydroxymuconate | cytosol | 3.7.1.8 | - | -
4-oxalocrotonate tautomerase | 2-Hydroxymuconate -> (2Z)-5-oxohex-2-enedioate | cytosol | 5.3.2.6 | - | -
4-oxalocrotonate carboxy-lyase | H+ + (2Z)-5-oxohex-2-enedioate -> CO2 + 2-keto-4-pentenoate | cytosol | 4.1.1.77 | NZ_CP004387_1_1560588_1561370 | -
2-Oxo-5-methyl-cis-muconate carboxy-lyase | H+ + 2-Oxo-5-methyl-cis-muconate -> CO2 + 2-Hydroxy-cis-hex-2,4-dienoate | cytosol | 4.1.1.77 | NZ_CP004387_1_1560588_1561370 | -